Metabolism of xenobiotics by cytochrome P450 in Monodelphis domestica
Subsystem of Path2Models BMID000000140292, a genome-scale metabolic model of Monodelphis domestica. It holds 72 reactions and 51 genes.
The model assigns no subsystems; reactions are grouped by the KEGG pathway of their KEGG reaction, so a group may be only a fragment of its pathway. Arrows are two-way because the pipeline did not curate directions.

1. 2-bromoacetaldehyde:glutathione S-(formylmethyl)transferase (MNXR60365_i), EC 2.5.1.18
   H(+) + bromide + S-(Formylmethyl)glutathione <-> glutathione + 2-Bromoacetaldehyde  (intracellular)
   Genes: MGST1 or GSTK1 or MGST3 or LOC100014035 or LOC100016032 or LOC100016934 or LOC100017050 or LOC100017091 or LOC100022164 or LOC100022188 or MGST2 or LOC100030124 or LOC100033072
   KEGG R07116

2. 1,2-dibromoethane,NADPH:oxygen oxidoreductase (RH-hydroxylating or -epoxidizing) (MNXR17157_i), EC 1.14.14.1
   H(+) + H2O + NADP(+) + 2-Bromoacetaldehyde + bromide <-> H(+) + dioxygen + NADPH + 1,2-dibromoethane  (intracellular)
   Genes: LOC100015828
   KEGG R07112

3. 1,2-dibromoethane:glutathione ethylenetransferase (episulfonium-forming) (MNXR60364_i), EC 2.5.1.18
   2 H(+) + 2 bromide + Glutathione episulfonium ion <-> H(+) + glutathione + 1,2-dibromoethane  (intracellular)
   Genes: MGST1 or GSTK1 or MGST3 or LOC100014035 or LOC100016032 or LOC100016934 or LOC100017050 or LOC100017091 or LOC100022164 or LOC100022188 or MGST2 or LOC100030124 or LOC100033072
   KEGG R07113

4. trichloroethene:glutathione S-(1,2-dichlorovinyl)transferase (MNXR42557_i), EC 2.5.1.18
   H(+) + Cl(-) + DCVG <-> trichloroethene + glutathione  (intracellular)
   Genes: MGST1 or GSTK1 or MGST3 or LOC100014035 or LOC100016032 or LOC100016934 or LOC100017050 or LOC100017091 or LOC100022164 or LOC100022188 or MGST2 or LOC100030124 or LOC100033072
   KEGG R07100

5. trichloroethene, NADPH:oxygen oxidoreductase (RH-hydroxylating or -epoxidizing) (MNXR17147_i), EC 1.14.14.1
   H2O + NADP(+) + trichloroacetaldehyde <-> H(+) + trichloroethene + dioxygen + NADPH  (intracellular)
   Genes: LOC100015828 or CYPIIF2 or LOC100018927
   KEGG R07099

6. trichloroethene, NADPH:oxygen oxidoreductase (RH-hydroxylating or -epoxidizing) (MNXR17146_i), EC 1.14.13.25, 1.14.14.1
   H2O + trichloroepoxyethane + NADP(+) <-> H(+) + trichloroethene + dioxygen + NADPH  (intracellular)
   Genes: LOC100015828 or CYPIIF2 or LOC100018927
   KEGG R07098

7. Trichloroethanol, NADPH:oxygen oxidoreductase (RH-hydroxylating or -epoxidizing) (MNXR17155_i), EC 1.14.14.1
   2 H(+) + H2O + trichloroacetate + NADP(+) <-> 2,2,2-trichloroethanol + dioxygen + NADPH  (intracellular)
   Genes: LOC100015828 or CYPIIF2 or LOC100018927
   KEGG R07107

8. UDP-glucuronate beta-D-glucuronosyltransferase (MNXR60363_i), EC 2.4.1.17
   H(+) + UDP + Urochloralic acid <-> 2,2,2-trichloroethanol + UDP-alpha-D-glucuronate(3-)  (intracellular)
   Genes: LOC100010818 or LOC100025642
   KEGG R07106

9. trichloroethanol:NAD+ oxidoreductase (MNXR17153_i), EC 1.1.1.1
   H2O + 2,2,2-trichloroethanol + NAD(+) <-> H(+) + NADH(2-) + chloral hydrate  (intracellular)
   Genes: LOC100015779 or LOC100015820 or LOC100015858 or LOC100015889 or LOC100618327
   KEGG R07105

10. Chloral:NAD(P)+ oxidoreductase (MNXR17152_i), EC 1.2.1.5
   H(+) + H(+) + NADH(2-) + trichloroacetate <-> chloral hydrate + NAD(+)  (intracellular)
   Genes: ALDH3B1 or LOC100020100 or LOC100020131 or ALDH1A3
   KEGG R07104

11. R09426 (MNXR61142_i), EC 2.4.1.17
   H(+) + 4-(Methylnitrosamino)-1-(3-pyridyl)-1-butanol glucuronide + UDP <-> 4-(Methylnitrosamino)-1-(3-pyridyl)-1-butanol + UDP-alpha-D-glucuronate(3-)  (intracellular)
   Genes: LOC100010818 or LOC100025642
   KEGG R09426

12. carbonyl reductase (MNXR12177_i), EC 1.1.1.146, 1.1.1.184, 1.3.1.20
   H(+) + 4-(N-nitrosomethylamino)-1-(3-pyridyl)butan-1-one + NADPH <-> 4-(Methylnitrosamino)-1-(3-pyridyl)-1-butanol + NADP(+)  (intracellular)
   Genes: LOC100015103 or LOC100015187 or LOC100015233 or LOC100025250
   KEGG R09420

13. R09427 (MNXR61143_i), EC 2.4.1.17
   UDP + NNAL-N-glucuronide <-> 4-(Methylnitrosamino)-1-(3-pyridyl)-1-butanol + UDP-alpha-D-glucuronate(3-)  (intracellular)
   Genes: LOC100010818 or LOC100025642
   KEGG R09427

14. R09424 (MNXR18869_i)
   H2O + NADP(+) + 1-(Methylnitrosoamino)-4-(3-pyridinyl)-1,4-butanediol <-> H(+) + dioxygen + 4-(Methylnitrosamino)-1-(3-pyridyl)-1-butanol + NADPH  (intracellular)
   Genes: LOC100018858
   KEGG R09424

15. R09425 (MNXR18870_i)
   H(+) + dioxygen + 4-(Methylnitrosamino)-1-(3-pyridyl)-1-butanol + NADPH <-> alpha-[3-[(Hydroxymethyl)nitrosoamino]propyl]-3-pyridinemethanol + H2O + NADP(+)  (intracellular)
   Genes: LOC100018858
   KEGG R09425

16. 1,1-dichloroethylene, NADPH:oxygen oxidoreductase (RH-hydroxylating or -epoxidizing) (MNXR17137_i), EC 1.14.14.1
   H2O + NADP(+) + 1,1-Dichloroethylene epoxide <-> H(+) + dioxygen + 1,1-dichloroethene + NADPH  (intracellular)
   Genes: LOC100015828 or CYPIIF2
   KEGG R07089

17. 1,1-dichloroethylene, NADPH:oxygen oxidoreductase (RH-hydroxylating or -epoxidizing) (MNXR17136_i), EC 1.14.14.1
   H2O + NADP(+) + 2,2-Dichloroacetaldehyde <-> H(+) + dioxygen + 1,1-dichloroethene + NADPH  (intracellular)
   Genes: LOC100015828 or CYPIIF2
   KEGG R07088

18. 1,1-dichloroethylene, NADPH:oxygen oxidoreductase (RH-hydroxylating or -epoxidizing) (MNXR17138_i), EC 1.14.14.1
   H2O + NADP(+) + Chloroacetyl chloride <-> H(+) + dioxygen + 1,1-dichloroethene + NADPH  (intracellular)
   Genes: LOC100015828 or CYPIIF2
   KEGG R07090

19. 4-bromophenol, NADPH:oxygen oxidoreductase (RH-hydroxylating or -epoxidizing) (MNXR60362_i), EC 1.14.14.1
   H(+) + H2O + NADP(+) + 4-Bromophenol-2,3-epoxide <-> H(+) + dioxygen + NADPH + 4-Bromophenol  (intracellular)
   Genes: LOC100015828
   KEGG R07075

20. bromobenzene, NADPH:oxygen oxidoreductase (RH-hydroxylating or -epoxidizing) (MNXR17114_i), EC 1.14.14.1
   H2O + Bromobenzene-3,4-oxide + NADP(+) <-> H(+) + dioxygen + NADPH + bromobenzene  (intracellular)
   Genes: LOC100015828 or LOC100018927
   KEGG R07066

21. bromobenzene, NADPH:oxygen oxidoreductase (RH-hydroxylating or -epoxidizing) (MNXR17116_i), EC 1.14.14.1
   H2O + Bromobenzene-2,3-oxide + NADP(+) <-> H(+) + dioxygen + NADPH + bromobenzene  (intracellular)
   Genes: LOC100015828 or LOC100018927
   KEGG R07068

22. 1-nitronaphthalene, NADPH:oxygen oxidoreductase (RH-hydroxylating or -epoxidizing) (MNXR17077_i), EC 1.14.14.1
   H2O + 1-Nitronaphthalene-5,6-oxide + NADP(+) <-> H(+) + dioxygen + 1-nitronaphthalene + NADPH  (intracellular)
   Genes: LOC100015828 or CYPIIF2 or LOC100018927 or CYP1A1 or LOC100029908
   KEGG R07022

23. 1-nitronaphthalene, NADPH:oxygen oxidoreductase (RH-hydroxylating or -epoxidizing) (MNXR17076_i), EC 1.14.14.1
   H2O + NADP(+) + 1-Nitronaphthalene-7,8-oxide <-> H(+) + dioxygen + 1-nitronaphthalene + NADPH  (intracellular)
   Genes: LOC100015828 or CYPIIF2 or LOC100018927 or CYP1A1 or LOC100029908
   KEGG R07021

24. R09405 (MNXR61135_i), EC 1.14.14.1
   H(+) + aflatoxin B1 + dioxygen + NADPH <-> Aflatoxin M1 + H2O + NADP(+)  (intracellular)
   Genes: LOC100029908
   KEGG R09405

25. R09406 (MNXR18852_i), EC 1.14.14.1
   H(+) + Aflatoxin M1 + dioxygen + NADPH <-> Aflatoxin-M1-8,9-epoxide + H2O + NADP(+)  (intracellular)
   Genes: LOC100018858
   KEGG R09406

26. R09404 (MNXR61134_i), EC 1.14.14.1
   H(+) + aflatoxin B1 + dioxygen + NADPH <-> Aflatoxin Q1 + H2O + NADP(+)  (intracellular)
   Genes: LOC100010745 or LOC100010783 or LOC100010820 or LOC100013114 or LOC100013238
   KEGG R09404

27. R09407 (MNXR61136_i), EC 1.14.14.1
   H(+) + aflatoxin B1 + dioxygen + NADPH <-> Aflatoxin B1-endo-8,9-epoxide + H2O + NADP(+)  (intracellular)
   Genes: LOC100029908
   KEGG R09407

28. R09408 (MNXR61137_i), EC 1.14.14.1
   H2O + NADP(+) + aflatoxin B1 exo-8,9-epoxide <-> H(+) + aflatoxin B1 + dioxygen + NADPH  (intracellular)
   Genes: LOC100010745 or LOC100010783 or LOC100010820 or LOC100013114 or LOC100013238 or LOC100018858 or LOC100029908
   KEGG R09408

29. benzo[a]pyrene-7,8-diol, NADPH:oxygen oxidoreductase (RH-hydroxylating or -epoxidizing) (MNXR17133_i), EC 1.14.14.1
   H(+) + dioxygen + Benzo[a]pyrene-7,8-diol + NADPH <-> benzo[a]pyrene diol epoxide I + H2O + NADP(+)  (intracellular)
   Genes: LOC100010745 or LOC100010783 or LOC100010820 or CYP1B1 or LOC100013114 or LOC100013238 or LOC100023149 or LOC100023204 or LOC100023235 or LOC100026598 or LOC100026637 or CYP1A1
   KEGG R07085

30. 9-hydroxybenzo[a]pyrene, NADPH:oxygen oxidoreductase (RH-hydroxylating or -epoxidizing) (MNXR17135_i), EC 1.14.14.1
   H(+) + dioxygen + NADPH + 9-Hydroxybenzo[a]pyrene <-> 9-Hydroxybenzo[a]pyrene-4,5-oxide + H2O + NADP(+)  (intracellular)
   Genes: LOC100010745 or LOC100010783 or LOC100010820 or CYP1B1 or LOC100013114 or LOC100013238 or LOC100023149 or LOC100023204 or LOC100023235 or LOC100026598 or LOC100026637 or CYP1A1
   KEGG R07087

31. Benzpyrene, NADPH:oxygen oxidoreductase (RH-hydroxylating or -epoxidizing) (MNXR17127_i), EC 1.14.14.1
   H2O + NADP(+) + Benzo[a]pyrene-9,10-oxide <-> H(+) + benzo[a]pyrene + dioxygen + NADPH  (intracellular)
   Genes: LOC100010745 or LOC100010783 or LOC100010820 or CYP1B1 or LOC100013114 or LOC100013238 or LOC100023149 or LOC100023204 or LOC100023235 or LOC100026598 or LOC100026637 or CYP1A1
   KEGG R07079

32. Benzpyrene,NADPH:oxygen oxidoreductase (RH-hydroxylating or -epoxidizing) (MNXR17128_i), EC 1.14.14.1
   H2O + NADP(+) + Benzo[a]pyrene-7,8-oxide <-> H(+) + benzo[a]pyrene + dioxygen + NADPH  (intracellular)
   Genes: LOC100010745 or LOC100010783 or LOC100010820 or CYP1B1 or LOC100013114 or LOC100013238 or LOC100023149 or LOC100023204 or LOC100023235 or LOC100026598 or LOC100026637 or CYP1A1
   KEGG R07080

33. Benzpyrene,NADPH:oxygen oxidoreductase (RH-hydroxylating or -epoxidizing) (MNXR17129_i), EC 1.14.14.1
   H2O + NADP(+) + Benzo[a]pyrene-4,5-oxide <-> H(+) + benzo[a]pyrene + dioxygen + NADPH  (intracellular)
   Genes: LOC100010745 or LOC100010783 or LOC100010820 or CYP1B1 or LOC100013114 or LOC100013238 or LOC100023149 or LOC100023204 or LOC100023235 or LOC100026598 or LOC100026637 or CYP1A1
   KEGG R07081

34. R09416 (MNXR18862_i), EC 1.14.14.1
   H2O + NADP(+) + 1a,11b-Dihydro-4,9-dimethylbenz[a]anthra[3,4-b]oxirene <-> H(+) + dioxygen + NADPH + 7,12-dimethyltetraphene  (intracellular)
   Genes: CYP1B1
   KEGG R09416

35. R09441 (MNXR18886_i), EC 1.14.14.1
   H(+) + dioxygen + NADPH + 7,12-dimethyltetraphene <-> 7-Hydroxymethyl-12-methylbenz[a]anthracene + H2O + NADP(+)  (intracellular)
   Genes: LOC100018927 or CYP1A1
   KEGG R09441

36. 3'-phosphoadenylyl-sulfate:7-hydroxymethyl-12-methylbenz[a]anthracene sulfotransferase (MNXR61148_i), EC 2.8.2.14
   H(+) + 7-Hydroxymethyl-12-methylbenz[a]anthracene sulfate + adenosine 3',5'-bisphosphate <-> 7-Hydroxymethyl-12-methylbenz[a]anthracene + 3'-phosphoadenosine-5'-phosphosulfate  (intracellular)
   Genes: LOC100018596
   KEGG R09444

37. R09442 (MNXR18887_i), EC 1.14.14.1
   H(+) + dioxygen + NADPH + 7,12-dimethyltetraphene <-> 7,12-Dimethylbenz[a]anthracene 5,6-oxide + H2O + NADP(+)  (intracellular)
   Genes: CYP1B1 or CYP1A1
   KEGG R09442

38. microsomal epoxide hydrolase (MNXR18888_i), EC 3.3.2.9
   7,12-Dimethylbenz[a]anthracene 5,6-oxide + H2O <-> trans-5,6-Dihydro-5,6-dihydroxy-7,12-dimethylbenz[a]anthracene  (intracellular)
   Genes: EPHX1
   KEGG R09443

39. R09418 (MNXR18864_i), EC 1.14.14.1
   H(+) + trans-3,4-Dihydro-3,4-dihydroxy-7,12-dimethylbenz[a]anthracene + dioxygen + NADPH <-> (1aalpha,2beta,3alpha,11calpha)-1a,2,3,11c-Tetrahydro-6,11-dimethylbenzo[6,7]phenanthro[3,4-b]oxirene-2,3-diol + H2O + NADP(+)  (intracellular)
   Genes: CYP1B1 or CYP1A1
   KEGG R09418

40. 1,2-Dihydronaphthalene-1,2-diol dehydrogenase (MNXR17070_i), EC 1.3.1.20
   H(+) + NADPH + naphthalene-1,2-diol <-> (1R,2S)-1,2-dihydronaphthalene-1,2-diol + NADP(+)  (intracellular)
   Genes: DHDH
   KEGG R07015

41. (1R,2S)-naphthalene 1,2-oxide hydrolase (MNXR17068_i), EC 3.3.2.9
   H2O + (1R,2S)-naphthalene 1,2-oxide <-> (1R,2S)-1,2-dihydronaphthalene-1,2-diol  (intracellular)
   Genes: EPHX1
   KEGG R07013

42. (1S,2R)-naphthalene 1,2-oxide hydrolase (MNXR17069_i), EC 3.3.2.9
   H2O + (1S,2R)-Naphthalene 1,2-oxide <-> (1R,2S)-1,2-dihydronaphthalene-1,2-diol  (intracellular)
   Genes: EPHX1
   KEGG R07014

43. naphthalene, NADPH:oxygen oxidoreductase (RH-hydroxylating or -epoxidizing) (MNXR17055_i), EC 1.14.14.1
   H2O + (1R,2S)-naphthalene 1,2-oxide + NADP(+) <-> H(+) + naphthalene + dioxygen + NADPH  (intracellular)
   Genes: LOC100015828 or CYPIIF2 or LOC100018927 or LOC100018994 or CYP1A1 or LOC100029908
   KEGG R07000

44. Naphthalene, NADPH:oxygen oxidoreductase (RH-hydroxylating or -epoxidizing) (MNXR17056_i), EC 1.14.14.1
   H2O + (1S,2R)-Naphthalene 1,2-oxide + NADP(+) <-> H(+) + naphthalene + dioxygen + NADPH  (intracellular)
   Genes: LOC100015828 or CYPIIF2 or LOC100018927 or LOC100018994 or CYP1A1 or LOC100029908
   KEGG R07001

45. R09421 (MNXR18866_i), EC 1.14.14.1
   H(+) + dioxygen + 4-(N-nitrosomethylamino)-1-(3-pyridyl)butan-1-one + NADPH <-> 4-[(Hydroxymethyl)nitrosoamino]-1-(3-pyridinyl)-1-butanone + H2O + NADP(+)  (intracellular)
   Genes: LOC100015828 or LOC100018858
   KEGG R09421

46. R09423 (MNXR18868_i)
   H(+) + dioxygen + 4-(N-nitrosomethylamino)-1-(3-pyridyl)butan-1-one + NADPH <-> 4-Hydroxy-4-(methylnitrosoamino)-1-(3-pyridinyl)-1-butanone + H2O + NADP(+)  (intracellular)
   Genes: LOC100015828 or LOC100018858
   KEGG R09423

47. 2,3-dihydro-2-S-glutathionyl-3-hydroxy bromobenzene glutathione-lyase (epoxide-forming) (MNXR42537_i), EC 2.5.1.18
   Bromobenzene-2,3-oxide + glutathione <-> 2,3-Dihydro-2-S-glutathionyl-3-hydroxy bromobenzene  (intracellular)
   Genes: MGST1 or GSTK1 or MGST3 or LOC100014035 or LOC100016032 or LOC100016934 or LOC100017050 or LOC100017091 or LOC100022164 or LOC100022188 or MGST2 or LOC100030124 or LOC100033072
   KEGG R07070

48. 1,1-dichloroethylene-epoxide:glutathione S-(chloroepoxyethyl)transferase [2-(S-glutathionyl)acetyl-chloride-forming] (MNXR42551_i), EC 2.5.1.18
   H(+) + Cl(-) + 2-(S-Glutathionyl)acetyl chloride <-> glutathione + 1,1-Dichloroethylene epoxide  (intracellular)
   Genes: MGST1 or GSTK1 or MGST3 or LOC100014035 or LOC100016032 or LOC100016934 or LOC100017050 or LOC100017091 or LOC100022164 or LOC100022188 or MGST2 or LOC100030124 or LOC100033072
   KEGG R07092

49. S-(2,2-dichloro-1-hydroxy)ethyl-glutathione 2,2-dichloroacetaldehyde-lyase (glutathione-forming) (MNXR42550_i), EC 2.5.1.18
   2,2-Dichloroacetaldehyde + glutathione <-> S-(2,2-Dichloro-1-hydroxy)ethyl glutathione  (intracellular)
   Genes: MGST1 or GSTK1 or MGST3 or LOC100014035 or LOC100016032 or LOC100016934 or LOC100017050 or LOC100017091 or LOC100022164 or LOC100022188 or MGST2 or LOC100030124 or LOC100033072
   KEGG R07091

50. chloroacetyl-chloride:glutathione S-chloroacetyltransferase (MNXR42552_i), EC 2.5.1.18
   H(+) + Cl(-) + S-(2-Chloroacetyl)glutathione <-> Chloroacetyl chloride + glutathione  (intracellular)
   Genes: MGST1 or GSTK1 or MGST3 or LOC100014035 or LOC100016032 or LOC100016934 or LOC100017050 or LOC100017091 or LOC100022164 or LOC100022188 or MGST2 or LOC100030124 or LOC100033072
   KEGG R07093

51. 2-(S-glutathionyl)acetyl-chloride:glutathione 2-(S-glutathionyl)acetyltransferase (MNXR44005_i), EC 2.5.1.18
   H(+) + Cl(-) + 2-(S-Glutathionyl)acetyl glutathione <-> glutathione + 2-(S-Glutathionyl)acetyl chloride  (intracellular)
   Genes: MGST1 or GSTK1 or MGST3 or LOC100014035 or LOC100016032 or LOC100016934 or LOC100017050 or LOC100017091 or LOC100022164 or LOC100022188 or MGST2 or LOC100030124 or LOC100033072
   KEGG R07094

52. 3,4-dihydro-3-hydroxy-4-S-glutathionyl bromobenzene glutathione-lyase (epoxide-forming) (MNXR42536_i), EC 2.5.1.18
   Bromobenzene-3,4-oxide + glutathione <-> 3,4-Dihydro-3-hydroxy-4-S-glutathionyl bromobenzene  (intracellular)
   Genes: MGST1 or GSTK1 or MGST3 or LOC100014035 or LOC100016032 or LOC100016934 or LOC100017050 or LOC100017091 or LOC100022164 or LOC100022188 or MGST2 or LOC100030124 or LOC100033072
   KEGG R07069

53. 1-nitro-7-glutathionyl-8-hydroxy-7,8-dihydronaphthalene glutathione-lyase (epoxide-forming) (MNXR42507_i), EC 2.5.1.18
   1-Nitronaphthalene-7,8-oxide + glutathione <-> 1-Nitro-7-glutathionyl-8-hydroxy-7,8-dihydronaphthalene  (intracellular)
   Genes: MGST1 or GSTK1 or MGST3 or LOC100014035 or LOC100016032 or LOC100016934 or LOC100017050 or LOC100017091 or LOC100022164 or LOC100022188 or MGST2 or LOC100030124 or LOC100033072
   KEGG R07024

54. 1-nitro-7-hydroxy-8-glutathionyl-7,8-dihydronaphthalene glutathione-lyase (epoxide-forming) (MNXR42506_i), EC 2.5.1.18
   1-Nitronaphthalene-7,8-oxide + glutathione <-> 1-Nitro-7-hydroxy-8-glutathionyl-7,8-dihydronaphthalene  (intracellular)
   Genes: MGST1 or GSTK1 or MGST3 or LOC100014035 or LOC100016032 or LOC100016934 or LOC100017050 or LOC100017091 or LOC100022164 or LOC100022188 or MGST2 or LOC100030124 or LOC100033072
   KEGG R07023

55. 1-nitro-5-hydroxy-6-glutathionyl-5,6-dihydronaphthalene glutathione-lyase (epoxide-forming) (MNXR42508_i), EC 2.5.1.18
   1-Nitronaphthalene-5,6-oxide + glutathione <-> 1-Nitro-5-hydroxy-6-glutathionyl-5,6-dihydronaphthalene  (intracellular)
   Genes: MGST1 or GSTK1 or MGST3 or LOC100014035 or LOC100016032 or LOC100016934 or LOC100017050 or LOC100017091 or LOC100022164 or LOC100022188 or MGST2 or LOC100030124 or LOC100033072
   KEGG R07025

56. 1-nitro-5-glutathionyl-6-hydroxy-5,6-dihydronaphthalene glutathione-lyase (epoxide-forming) (MNXR42509_i), EC 2.5.1.18
   1-Nitronaphthalene-5,6-oxide + glutathione <-> 1-Nitro-5-glutathionyl-6-hydroxy-5,6-dihydronaphthalene  (intracellular)
   Genes: MGST1 or GSTK1 or MGST3 or LOC100014035 or LOC100016032 or LOC100016934 or LOC100017050 or LOC100017091 or LOC100022164 or LOC100022188 or MGST2 or LOC100030124 or LOC100033072
   KEGG R07026

57. glutathione-S-transferase (MNXR61138_i), EC 2.5.1.18
   glutathione + aflatoxin B1 exo-8,9-epoxide <-> Aflatoxin B1exo-8,9-epoxide-GSH  (intracellular)
   Genes: MGST1 or GSTK1 or MGST3 or LOC100014035 or LOC100016032 or LOC100016934 or LOC100017050 or LOC100017091 or LOC100022164 or LOC100022188 or MGST2 or LOC100030124 or LOC100033072
   KEGG R09409

58. 7,8-dihydro-7-hydroxy-8-S-glutathionyl-benzo[a]pyrene hydrolase (MNXR42544_i), EC 2.5.1.18
   H2O + 7,8-Dihydro-7-hydroxy-8-S-glutathionyl-benzo[a]pyrene <-> Benzo[a]pyrene-7,8-diol + glutathione  (intracellular)
   Genes: MGST1 or GSTK1 or MGST3 or LOC100014035 or LOC100016032 or LOC100016934 or LOC100017050 or LOC100017091 or LOC100022164 or LOC100022188 or MGST2 or LOC100030124 or LOC100033072
   KEGG R07084

59. benzo[a]pyrene-7,8-oxide hydrolase (MNXR17130_i), EC 3.3.2.9
   H2O + Benzo[a]pyrene-7,8-oxide <-> Benzo[a]pyrene-7,8-diol  (intracellular)
   Genes: EPHX1
   KEGG R07082

60. 4,5-dihydro-4-hydroxy-5-S-glutathionyl-benzo[a]pyrene glutathione-lyase (epoxide-forming) (MNXR42543_i), EC 2.5.1.18
   glutathione + Benzo[a]pyrene-4,5-oxide <-> 4,5-Dihydro-4-hydroxy-5-S-glutathionyl-benzo[a]pyrene  (intracellular)
   Genes: MGST1 or GSTK1 or MGST3 or LOC100014035 or LOC100016032 or LOC100016934 or LOC100017050 or LOC100017091 or LOC100022164 or LOC100022188 or MGST2 or LOC100030124 or LOC100033072
   KEGG R07083

61. (1S)-hydroxy-(2S)-glutathionyl-1,2-dihydronaphthalene glutathione-lyase (epoxide-forming) (MNXR42496_i), EC 2.5.1.18
   (1S,2R)-Naphthalene 1,2-oxide + glutathione <-> (1S)-Hydroxy-(2S)-glutathionyl-1,2-dihydronaphthalene  (intracellular)
   Genes: MGST1 or GSTK1 or MGST3 or LOC100014035 or LOC100016032 or LOC100016934 or LOC100017050 or LOC100017091 or LOC100022164 or LOC100022188 or MGST2 or LOC100030124 or LOC100033072
   KEGG R07004

62. (1R)-glutathionyl-(2R)-hydroxy-1,2-dihydronaphthalene glutathione-lyase (epoxide-forming) (MNXR42495_i), EC 2.5.1.18
   (1S,2R)-Naphthalene 1,2-oxide + glutathione <-> (1R)-Glutathionyl-(2R)-hydroxy-1,2-dihydronaphthalene  (intracellular)
   Genes: MGST1 or GSTK1 or MGST3 or LOC100014035 or LOC100016032 or LOC100016934 or LOC100017050 or LOC100017091 or LOC100022164 or LOC100022188 or MGST2 or LOC100030124 or LOC100033072
   KEGG R07003

63. (1R)-hydroxy-(2R)-glutathionyl-1,2-dihydronaphthalene glutathione-lyase (epoxide-forming) (MNXR42494_i), EC 2.5.1.18
   (1R,2S)-naphthalene 1,2-oxide + glutathione <-> (1R)-Hydroxy-(2R)-glutathionyl-1,2-dihydronaphthalene  (intracellular)
   Genes: MGST1 or GSTK1 or MGST3 or LOC100014035 or LOC100016032 or LOC100016934 or LOC100017050 or LOC100017091 or LOC100022164 or LOC100022188 or MGST2 or LOC100030124 or LOC100033072
   KEGG R07002

64. bromobenzene-3,4-oxide hydrolase (MNXR17119_i), EC 3.3.2.9
   H2O + Bromobenzene-3,4-oxide <-> Bromobenzene-3,4-dihydrodiol  (intracellular)
   Genes: EPHX1
   KEGG R07071

65. bromobenzene-2,3-oxide hydrolase (MNXR17120_i), EC 3.3.2.9
   H2O + Bromobenzene-2,3-oxide <-> Bromobenzene-2,3-dihydrodiol  (intracellular)
   Genes: EPHX1
   KEGG R07072

66. 1-nitronaphthalene-5,6-oxide hydrolase (MNXR17082_i), EC 3.3.2.9
   H2O + 1-Nitronaphthalene-5,6-oxide <-> 1-Nitro-5,6-dihydroxy-dihydronaphthalene  (intracellular)
   Genes: EPHX1
   KEGG R07027

67. epoxide hydrolase (MNXR61139_i), EC 3.3.2.9
   H2O + aflatoxin B1 exo-8,9-epoxide <-> aflatoxin B1 8,9-dihydrodiol  (intracellular)
   Genes: EPHX1
   KEGG R09410

68. R09412 (MNXR18858_i)
   Aflatoxin B1 dialdehyde <-> 1,2,3,4-Tetrahydro-alpha,7-dihydroxy-beta-(hydroxymethyl)-9-methoxy-3,4-dioxocyclopenta[c][1]benzopyran-6-propanal  (intracellular)
   Genes: LOC100027677 or LOC100027693
   KEGG R09412

69. R09414 (MNXR18860_i)
   6-[2,3-Dihydroxy-1-(hydroxymethyl)propyl]-1,2-dihydro-7-hydroxy-9-methoxy-cyclopenta[c][1]benzopyran-3,4-dione <-> 1,2,3,4-Tetrahydro-alpha,7-dihydroxy-beta-(hydroxymethyl)-9-methoxy-3,4-dioxocyclopenta[c][1]benzopyran-6-propanal  (intracellular)
   Genes: LOC100027677 or LOC100027693
   KEGG R09414

70. R09413 (MNXR18859_i)
   Aflatoxin B1 dialdehyde <-> alpha-(1,2-Dihydroxyethyl)-1,2,3,4-tetrahydro-7-hydroxy-9-methoxy-3,4-dioxocyclopenta[c][1]benzopyran-6-acetaldehyde  (intracellular)
   Genes: LOC100027677 or LOC100027693
   KEGG R09413

71. R09415 (MNXR18861_i)
   6-[2,3-Dihydroxy-1-(hydroxymethyl)propyl]-1,2-dihydro-7-hydroxy-9-methoxy-cyclopenta[c][1]benzopyran-3,4-dione <-> alpha-(1,2-Dihydroxyethyl)-1,2,3,4-tetrahydro-7-hydroxy-9-methoxy-3,4-dioxocyclopenta[c][1]benzopyran-6-acetaldehyde  (intracellular)
   Genes: LOC100027677 or LOC100027693
   KEGG R09415

72. microsomal epoxide hydrolase (MNXR18863_i), EC 3.3.2.9
   H2O + 1a,11b-Dihydro-4,9-dimethylbenz[a]anthra[3,4-b]oxirene <-> trans-3,4-Dihydro-3,4-dihydroxy-7,12-dimethylbenz[a]anthracene  (intracellular)
   Genes: EPHX1
   KEGG R09417